Fatty acid synthesis in Escherichia coli p0305293 8
Subsystem of AGORA2 Escherichia coli p0305293 8, a genome-scale metabolic model of Escherichia coli p0305293 8, version 2.01. It holds 127 reactions and 10 genes.

reaction | equation | compartment | EC | gene rule | PMID
2-methylpropionyl-ACPmalonyl-[acyl-carrier-protein] C-acyltransferase (decarboxylating) | 2-methylpropionyl-ACP,isobutyryl-ACP + H+ + Malonyl-[acyl-carrier protein] => 4-methyl-3-oxo-pentanoyl-ACP + acyl carrier protein + CO2 | cytosol | 2.3.1.41 | ECP03052938_RS07840 and ECP03052938_RS07860 | -
4-methyl-3-oxo-pentanoyl-ACPNADP+ oxidoreductase | 4-methyl-3-oxo-pentanoyl-ACP + H+ + NADPH <=> 4-methyl-3-hydroxy-pentanoyl-ACP + NADP+ | cytosol | 1.1.1.100 | ECP03052938_RS24970 or ECP03052938_RS07850 | -
3-methylbutanoyl-ACPmalonyl-[acyl-carrier-protein] C-acyltransferase (decarboxylating) | 3-methylbutanoyl-ACP,isovaleryl-ACP + H+ + Malonyl-[acyl-carrier protein] => 5-methyl-3-oxo-hexanoyl-ACP + acyl carrier protein + CO2 | cytosol | 2.3.1.41 | ECP03052938_RS07860 and ECP03052938_RS07840 | -
5-methyl-3-oxo-hexanoyl-ACPNADP+ oxidoreductase | 5-methyl-3-oxo-hexanoyl-ACP + H+ + NADPH <=> 5-methyl-3-hydroxy-hexanoyl-ACP + NADP+ | cytosol | 1.1.1.100 | ECP03052938_RS07850 or ECP03052938_RS24970 | -
5-methyl-3-hydroxy-hexanoyl-ACP hydro-lyase | 5-methyl-3-hydroxy-hexanoyl-ACP => 5-methyl-trans-hex-2-enoyl-ACP + H2O | cytosol | 4.2.1.59 | - | -
5-methyl-trans-hex-2-enoyl-ACPNAD+ oxidoreductase (A-specific) | 5-methyl-trans-hex-2-enoyl-ACP + H+ + NADH => 5-methyl-hexanoyl-ACP + NAD+ | cytosol | 1.3.1.9 | ECP03052938_RS09145 | -
5-methyl-hexanoyl-ACPmalonyl-[acyl-carrier-protein] C-acyltransferase (decarboxylating) | 5-methyl-hexanoyl-ACP + H+ + Malonyl-[acyl-carrier protein] => 7-methyl-3-oxo-octanoyl-ACP + acyl carrier protein + CO2 | cytosol | 2.3.1.41 | ECP03052938_RS07860 and ECP03052938_RS07840 | -
7-methyl-3-oxo-octanoyl-ACPNADP+ oxidoreductase | 7-methyl-3-oxo-octanoyl-ACP + H+ + NADPH <=> 7-methyl-3-hydroxy-octanoyl-ACP + NADP+ | cytosol | 1.1.1.100 | ECP03052938_RS07850 or ECP03052938_RS24970 | -
7-methyl-3-hydroxy-octanoyl-ACP hydro-lyase | 7-methyl-3-hydroxy-octanoyl-ACP => 7-methyl-trans-oct-2-enoyl-ACP + H2O | cytosol | 4.2.1.59 | - | -
7-methyl-trans-oct-2-enoyl-ACPNAD+ oxidoreductase (A-specific) | 7-methyl-trans-oct-2-enoyl-ACP + H+ + NADH => 7-methyl-octanoyl-ACP + NAD+ | cytosol | 1.3.1.9 | ECP03052938_RS09145 | -
7-methyl-octanoyl-ACPmalonyl-[acyl-carrier-protein] C-acyltransferase (decarboxylating) | 7-methyl-octanoyl-ACP + H+ + Malonyl-[acyl-carrier protein] => 9-methyl-3-oxo-decanoyl-ACP + acyl carrier protein + CO2 | cytosol | 2.3.1.41 | ECP03052938_RS07840 and ECP03052938_RS07860 | -
9-methyl-3-oxo-decanoyl-ACPNADP+ oxidoreductase | 9-methyl-3-oxo-decanoyl-ACP + H+ + NADPH <=> 9-methyl-3-hydroxy-decanoyl-ACP + NADP+ | cytosol | 1.1.1.100 | ECP03052938_RS24970 or ECP03052938_RS07850 | -
9-methyl-3-hydroxy-decanoyl-ACP hydro-lyase | 9-methyl-3-hydroxy-decanoyl-ACP => 9-methyl-trans-dec-2-enoyl-ACP + H2O | cytosol | 4.2.1.59 | - | -
9-methyl-trans-dec-2-enoyl-ACPNAD+ oxidoreductase (A-specific) | 9-methyl-trans-dec-2-enoyl-ACP + H+ + NADH => 9-methyl-decanoyl-ACP + NAD+ | cytosol | 1.3.1.9 | ECP03052938_RS09145 | -
9-methyl-decanoyl-ACPmalonyl-[acyl-carrier-protein] C-acyltransferase (decarboxylating) | 9-methyl-decanoyl-ACP + H+ + Malonyl-[acyl-carrier protein] => 11-methyl-3-oxo-dodecanoyl-ACP + acyl carrier protein + CO2 | cytosol | 2.3.1.41 | ECP03052938_RS07860 and ECP03052938_RS07840 | -
11-methyl-3-oxo-dodecanoyl-ACPNADP+ oxidoreductase | 11-methyl-3-oxo-dodecanoyl-ACP + H+ + NADPH <=> 11-methyl-3-hydroxy-dodecanoyl-ACP + NADP+ | cytosol | 1.1.1.100 | ECP03052938_RS07850 or ECP03052938_RS24970 | -
11-methyl-3-hydroxy-dodecanoyl-ACP hydro-lyase | 11-methyl-3-hydroxy-dodecanoyl-ACP => 11-methyl-trans-dodec-2-enoyl-ACP + H2O | cytosol | 4.2.1.59 | - | -
11-methyl-trans-dodec-2-enoyl-ACPNAD+ oxidoreductase (A-specific) | 11-methyl-trans-dodec-2-enoyl-ACP + H+ + NADH => 11-methyl-dodecanoyl-ACP + NAD+ | cytosol | 1.3.1.9 | ECP03052938_RS09145 | -
11-methyl-dodecanoyl-ACPmalonyl-[acyl-carrier-protein] C-acyltransferase (decarboxylating) | 11-methyl-dodecanoyl-ACP + H+ + Malonyl-[acyl-carrier protein] => 13-methyl-3-oxo-tetra-decanoyl-ACP + acyl carrier protein + CO2 | cytosol | 2.3.1.41 | ECP03052938_RS07860 and ECP03052938_RS07840 | -
13-methyl-3-oxo-tetra-decanoyl-ACPNADP+ oxidoreductase | 13-methyl-3-oxo-tetra-decanoyl-ACP + H+ + NADPH <=> 13-methyl-3-hydroxy-tetra-decanoyl-ACP + NADP+ | cytosol | 1.1.1.100 | ECP03052938_RS07850 or ECP03052938_RS24970 | -
13-methyl-3-hydroxy-tetra-decanoyl-ACP hydro-lyase | 13-methyl-3-hydroxy-tetra-decanoyl-ACP => 13-methyl-trans-tetra-dec-2-enoyl-ACP + H2O | cytosol | 4.2.1.59 | - | -
13-methyl-trans-tetra-dec-2-enoyl-ACPNAD+ oxidoreductase (A-specific) | 13-methyl-trans-tetra-dec-2-enoyl-ACP + H+ + NADH => 13-methyl-tetra-decanoyl-ACP + NAD+ | cytosol | 1.3.1.9 | ECP03052938_RS09145 | -
13-methyl-tetra-decanoyl-ACPmalonyl-[acyl-carrier-protein] C-acyltransferase (decarboxylating) | 13-methyl-tetra-decanoyl-ACP + H+ + Malonyl-[acyl-carrier protein] => 15-methyl-3-oxo-hexa-decanoyl-ACP + acyl carrier protein + CO2 | cytosol | 2.3.1.41 | ECP03052938_RS07840 and ECP03052938_RS07860 | -
15-methyl-3-oxo-hexa-decanoyl-ACPNADP+ oxidoreductase | 15-methyl-3-oxo-hexa-decanoyl-ACP + H+ + NADPH <=> 15-methyl-3-hydroxy-hexa-decanoyl-ACP + NADP+ | cytosol | 1.1.1.100 | ECP03052938_RS24970 or ECP03052938_RS07850 | -
15-methyl-3-hydroxy-hexa-decanoyl-ACP hydro-lyase | 15-methyl-3-hydroxy-hexa-decanoyl-ACP => 15-methyl-trans-hexa-dec-2-enoyl-ACP + H2O | cytosol | 4.2.1.59 | - | -
15-methyl-trans-hexa-dec-2-enoyl-ACPNAD+ oxidoreductase (A-specific) | 15-methyl-trans-hexa-dec-2-enoyl-ACP + H+ + NADH => 15-methyl-hexa-decanoyl-ACP + NAD+ | cytosol | 1.3.1.9 | ECP03052938_RS09145 | -
4-methyl-3-oxo-hexanoyl-ACPmalonyl-[acyl-carrier-protein] C-acyltransferase (decarboxylating) | 2-methylbutanoyl-ACP,2-methylbutyryl-ACP + H+ + Malonyl-[acyl-carrier protein] => 4-methyl-3-oxo-hexanoyl-ACP + acyl carrier protein + CO2 | cytosol | 2.3.1.41 | ECP03052938_RS07860 and ECP03052938_RS07840 | -
4-methyl-3-oxo-hexanoyl-ACPNADP+ oxidoreductase | 4-methyl-3-oxo-hexanoyl-ACP + H+ + NADPH <=> 4-methyl-3-hydroxy-hexanoyl-ACP + NADP+ | cytosol | 1.1.1.100 | ECP03052938_RS24970 or ECP03052938_RS07850 | -
4-methyl-3-hydroxy-hexanoyl-ACP hydro-lyase | 4-methyl-3-hydroxy-hexanoyl-ACP => 4-methyl-trans-hex-2-enoyl-ACP + H2O | cytosol | 4.2.1.59 | - | -
4-methyl-trans-hex-2-enoyl-ACPNAD+ oxidoreductase (A-specific) | 4-methyl-trans-hex-2-enoyl-ACP + H+ + NADH => 4-methyl-hexanoyl-ACP + NAD+ | cytosol | 1.3.1.9 | ECP03052938_RS09145 | -
4-methyl-hexanoyl-ACPmalonyl-[acyl-carrier-protein] C-acyltransferase (decarboxylating) | 4-methyl-hexanoyl-ACP + H+ + Malonyl-[acyl-carrier protein] => 6-methyl-3-oxo-octanoyl-ACP + acyl carrier protein + CO2 | cytosol | 2.3.1.41 | ECP03052938_RS07860 and ECP03052938_RS07840 | -
6-methyl-3-oxo-octanoyl-ACPNADP+ oxidoreductase | 6-methyl-3-oxo-octanoyl-ACP + H+ + NADPH <=> 6-methyl-3-hydroxy-octanoyl-ACP + NADP+ | cytosol | 1.1.1.100 | ECP03052938_RS07850 or ECP03052938_RS24970 | -
6-methyl-3-hydroxy-octanoyl-ACP hydro-lyase | 6-methyl-3-hydroxy-octanoyl-ACP => 6-methyl-trans-oct-2-enoyl-ACP + H2O | cytosol | 4.2.1.59 | - | -
6-methyl-trans-oct-2-enoyl-ACPNAD+ oxidoreductase (A-specific) | 6-methyl-trans-oct-2-enoyl-ACP + H+ + NADH => 6-methyl-octanoyl-ACP + NAD+ | cytosol | 1.3.1.9 | ECP03052938_RS09145 | -
6-methyl-octanoyl-ACPmalonyl-[acyl-carrier-protein] C-acyltransferase (decarboxylating) | 6-methyl-octanoyl-ACP + H+ + Malonyl-[acyl-carrier protein] => 8-methyl-3-oxo-decanoyl-ACP + acyl carrier protein + CO2 | cytosol | 2.3.1.41 | ECP03052938_RS07860 and ECP03052938_RS07840 | -
8-methyl-3-oxo-decanoyl-ACPNADP+ oxidoreductase | 8-methyl-3-oxo-decanoyl-ACP + H+ + NADPH <=> 8-methyl-3-hydroxy-decanoyl-ACP + NADP+ | cytosol | 1.1.1.100 | ECP03052938_RS24970 or ECP03052938_RS07850 | -
8-methyl-3-hydroxy-decanoyl-ACP hydro-lyase | 8-methyl-3-hydroxy-decanoyl-ACP => 8-methyl-trans-dec-2-enoyl-ACP + H2O | cytosol | 4.2.1.59 | - | -
8-methyl-trans-dec-2-enoyl-ACPNAD+ oxidoreductase (A-specific) | 8-methyl-trans-dec-2-enoyl-ACP + H+ + NADH => 8-methyl-decanoyl-ACP + NAD+ | cytosol | 1.3.1.9 | ECP03052938_RS09145 | -
8-methyl-decanoyl-ACPmalonyl-[acyl-carrier-protein] C-acyltransferase (decarboxylating) | 8-methyl-decanoyl-ACP + H+ + Malonyl-[acyl-carrier protein] => 10-methyl-3-oxo-dodecanoyl-ACP + acyl carrier protein + CO2 | cytosol | 2.3.1.41 | ECP03052938_RS07840 and ECP03052938_RS07860 | -
10-methyl-3-oxo-dodecanoyl-ACPNADP+ oxidoreductase | 10-methyl-3-oxo-dodecanoyl-ACP + H+ + NADPH <=> 10-methyl-3-hydroxy-dodecanoyl-ACP + NADP+ | cytosol | 1.1.1.100 | ECP03052938_RS24970 or ECP03052938_RS07850 | -
10-methyl-3-hydroxy-dodecanoyl-ACP hydro-lyase | 10-methyl-3-hydroxy-dodecanoyl-ACP => 10-methyl-trans-dodec-2-enoyl-ACP + H2O | cytosol | 4.2.1.59 | - | -
10-methyl-trans-dodec-2-enoyl-ACPNAD+ oxidoreductase (A-specific) | 10-methyl-trans-dodec-2-enoyl-ACP + H+ + NADH => 10-methyl-dodecanoyl-ACP + NAD+ | cytosol | 1.3.1.9 | ECP03052938_RS09145 | -
10-methyl-dodecanoyl-ACPmalonyl-[acyl-carrier-protein] C-acyltransferase (decarboxylating) | 10-methyl-dodecanoyl-ACP + H+ + Malonyl-[acyl-carrier protein] => 12-methyl-3-oxo-tetra-decanoyl-ACP + acyl carrier protein + CO2 | cytosol | 2.3.1.41 | ECP03052938_RS07840 and ECP03052938_RS07860 | -
12-methyl-3-oxo-tetra-decanoyl-ACPNADP+ oxidoreductase | 12-methyl-3-oxo-tetra-decanoyl-ACP + H+ + NADPH <=> 12-methyl-3-hydroxy-tetra-decanoyl-ACP + NADP+ | cytosol | 1.1.1.100 | ECP03052938_RS07850 or ECP03052938_RS24970 | -
12-methyl-3-hydroxy-tetra-decanoyl-ACP hydro-lyase | 12-methyl-3-hydroxy-tetra-decanoyl-ACP => 12-methyl-trans-tetra-dec-2-enoyl-ACP + H2O | cytosol | 4.2.1.59 | - | -
12-methyl-trans-tetra-dec-2-enoyl-ACPNAD+ oxidoreductase (A-specific) | 12-methyl-trans-tetra-dec-2-enoyl-ACP + H+ + NADH => 12-methyl-tetra-decanoyl-ACP + NAD+ | cytosol | 1.3.1.9 | ECP03052938_RS09145 | -
12-methyl-tetra-decanoyl-ACPmalonyl-[acyl-carrier-protein] C-acyltransferase (decarboxylating) | 12-methyl-tetra-decanoyl-ACP + H+ + Malonyl-[acyl-carrier protein] => 14-methyl-3-oxo-hexa-decanoyl-ACP + acyl carrier protein + CO2 | cytosol | 2.3.1.41 | ECP03052938_RS07840 and ECP03052938_RS07860 | -
14-methyl-3-oxo-hexa-decanoyl-ACPNADP+ oxidoreductase | 14-methyl-3-oxo-hexa-decanoyl-ACP + H+ + NADPH <=> 14-methyl-3-hydroxy-hexa-decanoyl-ACP + NADP+ | cytosol | 1.1.1.100 | ECP03052938_RS07850 or ECP03052938_RS24970 | -
14-methyl-3-hydroxy-hexa-decanoyl-ACP hydro-lyase | 14-methyl-3-hydroxy-hexa-decanoyl-ACP => 14-methyl-trans-hexa-dec-2-enoyl-ACP + H2O | cytosol | 4.2.1.59 | - | -
14-methyl-trans-hexa-dec-2-enoyl-ACPNAD+ oxidoreductase (A-specific) | 14-methyl-trans-hexa-dec-2-enoyl-ACP + H+ + NADH => 14-methyl-hexa-decanoyl-ACP + NAD+ | cytosol | 1.3.1.9 | ECP03052938_RS09145 | -
10-methyl-trans-undec-2-enoyl-ACPNAD+ oxidoreductase (A-specific) | 10-methyl-trans-undec-2-enoyl-ACP + H+ + NADH => 10-methyl-undecanoyl-ACP + NAD+ | cytosol | 1.3.1.9 | ECP03052938_RS09145 | -
10-methyl-undecanoyl-ACPmalonyl-[acyl-carrier-protein] C-acyltransferase (decarboxylating) | 10-methyl-undecanoyl-ACP + H+ + Malonyl-[acyl-carrier protein] => 12-methyl-3-oxo-tridecanoyl-ACP + acyl carrier protein + CO2 | cytosol | 2.3.1.41 | ECP03052938_RS07840 and ECP03052938_RS07860 | -
12-methyl-3-oxo-tridecanoyl-ACPNADP+ oxidoreductase | 12-methyl-3-oxo-tridecanoyl-ACP + H+ + NADPH <=> 12-methyl-3-hydroxy-tridecanoyl-ACP + NADP+ | cytosol | 1.1.1.100 | ECP03052938_RS24970 or ECP03052938_RS07850 | -
12-methyl-trans-tridec-2-enoyl-ACPNAD+ oxidoreductase (A-specific) | 12-methyl-trans-tridec-2-enoyl-ACP + H+ + NADH => 12-methyl-tridecanoyl-ACP + NAD+ | cytosol | 1.3.1.9 | ECP03052938_RS09145 | -
12-methyl-tridecanoyl-ACPmalonyl-[acyl-carrier-protein] C-acyltransferase (decarboxylating) | 12-methyl-tridecanoyl-ACP + H+ + Malonyl-[acyl-carrier protein] => 14-methyl-3-oxo-pentadecanoyl-ACP + acyl carrier protein + CO2 | cytosol | 2.3.1.41 | ECP03052938_RS07860 and ECP03052938_RS07840 | -
14-methyl-3-oxo-pentadecanoyl-ACPNADP+ oxidoreductase | 14-methyl-3-oxo-pentadecanoyl-ACP + H+ + NADPH <=> 14-methyl-3-hydroxy-pentadecanoyl-ACP + NADP+ | cytosol | 1.1.1.100 | ECP03052938_RS07850 or ECP03052938_RS24970 | -
14-methyl-trans-pentadec-2-enoyl-ACPNAD+ oxidoreductase (A-specific) | 14-methyl-trans-pentadec-2-enoyl-ACP + H+ + NADH => 14-methyl-pentadecanoyl-ACP + NAD+ | cytosol | 1.3.1.9 | ECP03052938_RS09145 | -
4-methyl-trans-pent-2-enoyl-ACPNAD+ oxidoreductase (A-specific) | 4-methyl-trans-pent-2-enoyl-ACP + H+ + NADH => 4-methyl-pentanoyl-ACP + NAD+ | cytosol | 1.3.1.9 | ECP03052938_RS09145 | -
4-methyl-pentanoyl-ACPmalonyl-[acyl-carrier-protein] C-acyltransferase (decarboxylating) | 4-methyl-pentanoyl-ACP + H+ + Malonyl-[acyl-carrier protein] => 6-methyl-3-oxo-heptanoyl-ACP + acyl carrier protein + CO2 | cytosol | 2.3.1.41 | ECP03052938_RS07840 and ECP03052938_RS07860 | -
6-methyl-3-oxo-heptanoyl-ACPNADP+ oxidoreductase | 6-methyl-3-oxo-heptanoyl-ACP + H+ + NADPH <=> 6-methyl-3-hydroxy-heptanoyl-ACP + NADP+ | cytosol | 1.1.1.100 | ECP03052938_RS07850 or ECP03052938_RS24970 | -
6-methyl-trans-hept-2-enoyl-ACPNAD+ oxidoreductase (A-specific) | 6-methyl-trans-hept-2-enoyl-ACP + H+ + NADH => 6-methyl-heptanoyl-ACP + NAD+ | cytosol | 1.3.1.9 | ECP03052938_RS09145 | -
6-methyl-heptanoyl-ACPmalonyl-[acyl-carrier-protein] C-acyltransferase (decarboxylating) | 6-methyl-heptanoyl-ACP + H+ + Malonyl-[acyl-carrier protein] => 8-methyl-3-oxo-nonanoyl-ACP + acyl carrier protein + CO2 | cytosol | 2.3.1.41 | ECP03052938_RS07840 and ECP03052938_RS07860 | -
8-methyl-3-oxo-nonanoyl-ACPNADP+ oxidoreductase | 8-methyl-3-oxo-nonanoyl-ACP + H+ + NADPH <=> 8-methyl-3-hydroxy-nonanoyl-ACP + NADP+ | cytosol | 1.1.1.100 | ECP03052938_RS07850 or ECP03052938_RS24970 | -
8-methyl-trans-non-2-enoyl-ACPNAD+ oxidoreductase (A-specific) | 8-methyl-trans-non-2-enoyl-ACP + H+ + NADH => 8-methyl-nonanoyl-ACP + NAD+ | cytosol | 1.3.1.9 | ECP03052938_RS09145 | -
8-methyl-nonanoyl-ACPmalonyl-[acyl-carrier-protein] C-acyltransferase (decarboxylating) | 8-methyl-nonanoyl-ACP + H+ + Malonyl-[acyl-carrier protein] => 10-methyl-3-oxo-undecanoyl-ACP + acyl carrier protein + CO2 | cytosol | 2.3.1.41 | ECP03052938_RS07840 and ECP03052938_RS07860 | -
10-methyl-3-oxo-undecanoyl-ACPNADP+ oxidoreductase | 10-methyl-3-oxo-undecanoyl-ACP + H+ + NADPH <=> 10-methyl-3-hydroxy-undecanoyl-ACP + NADP+ | cytosol | 1.1.1.100 | ECP03052938_RS24970 or ECP03052938_RS07850 | -
3-hydroxyacyl-CoA dehydratase (3-hydroxyisobutyryl-CoA) | 2-Methylprop-2-enoyl-CoA + H2O => (S)-3-Hydroxyisobutyryl-CoA | cytosol | 4.2.1.17 | ECP03052938_RS22990 or ECP03052938_RS14920 | -
3-hydroxyacyl-CoA ((R)-3-hydroxybutanoyl-CoA) | (R)-3-hydroxybutanoyl-CoA(4-) <=> crotonoyl-CoA(4-) + H2O | cytosol | 4.2.1.55 | ECP03052938_RS24960 | -
3-hydroxyacyl-CoA dehydratase (3-hydroxybutanoyl-CoA) | (S)-3-hydroxybutanoyl-CoA(4-) <=> crotonoyl-CoA(4-) + H2O | cytosol | 4.2.1.17 | ECP03052938_RS22990 or ECP03052938_RS14920 | -
2-Methylprop-2-enoyl-CoA (2-Methylbut-2-enoyl-CoA) | 2-methylcrotonoyl-CoA(4-) + H2O <=> (2S,3S)-3-hydroxy-2-methylbutanoyl-CoA(4-) | cytosol | 4.2.1.17 | ECP03052938_RS22990 or ECP03052938_RS14920 | -
3-hydroxyacyl-CoA dehydrogenase (2-Methylacetoacetyl-CoA) | (2S,3S)-3-hydroxy-2-methylbutanoyl-CoA(4-) + NAD+ <=> 2-methylacetoacetyl-CoA(4-) + H+ + NADH | cytosol | 1.1.1.35 | (ECP03052938_RS22990 or ECP03052938_RS14920) and unknown gene | -
Fatty-Acid- Coenzyme A Ligase (Tetradecanoate) | ATP + CoA + tetradecanoate (n-C14:0) => AMP + Diphosphate + Tetradecanoyl-CoA (n-C14:0CoA) | cytosol | 6.2.1.3 | ECP03052938_RS11965 | -
C160 Fatty Acid Activation | ATP + CoA + Hexadecanoate (n-C16:0) => AMP + Palmitoyl-CoA (n-C16:0CoA) + Diphosphate | cytosol | 6.2.1.3 | ECP03052938_RS11965 | -
Fatty-Acid- Coenzyme A Ligase (Hexadecenoate) | ATP + CoA + Hexadecenoate (n-C16:1) <=> AMP + Hexadecenoyl-CoA (n-C16:1CoA) + Diphosphate | cytosol | - | ECP03052938_RS11965 | -
C180 Fatty Acid Activation | ATP + CoA + octadecanoate (n-C18:0) => AMP + Diphosphate + Stearoyl-CoA (n-C18:0CoA) | cytosol | 6.2.1.3 | ECP03052938_RS11965 | -
C181 Fatty Acid Activation | ATP + CoA + octadecenoate (n-C18:1) => AMP + Octadecenoyl-CoA (n-C18:1CoA) + Diphosphate | cytosol | 6.2.1.3 | ECP03052938_RS11965 | -
fatty-acid--CoA ligase (ANTEISO15) | ATP + CoA + Fatty acid (Anteiso-C15:0) <=> fa4coa,Anteiso-C15:0 CoA Anteisopentadecanoyl-CoA + AMP + Diphosphate | cytosol | 6.2.1.3 | ECP03052938_RS11965 | -
fatty-acid--CoA ligase (ANTEISO17) | ATP + CoA + Fatty acid (Anteiso-C17:0) <=> fa12coa,Anteiso-C17:0 CoA Anteisoheptadecanoyl-CoA + AMP + Diphosphate | cytosol | 6.2.1.3 | ECP03052938_RS11965 | -
fatty-acid--CoA ligase (ISO14) | ATP + CoA + Fatty acid (Iso-C14:0) <=> AMP + fa1coa,Iso-C14:0 CoA Isotetradecanoyl-CoA + Diphosphate | cytosol | 6.2.1.3 | ECP03052938_RS11965 | -
fatty-acid--CoA ligase (ISO15) | ATP + CoA + Fatty acid (Iso-C15:0) <=> AMP + fa3coa,Iso-C15:0 CoA Isopentadecanoyl-CoA + Diphosphate | cytosol | 6.2.1.3 | ECP03052938_RS11965 | -
fatty-acid--CoA ligase (ISO16) | ATP + CoA + Fatty acid (iso-C16:0) <=> AMP + fa6coa,Iso-C16:0 CoA Isohexadecanoyl-CoA + Diphosphate | cytosol | 6.2.1.3 | ECP03052938_RS11965 | -
fatty-acid--CoA ligase (ISO17) | ATP + CoA + Fatty acid (Iso-C17:0) <=> AMP + fa11coa, Iso-C17:0 CoA Isoheptadecanoyl-CoA + Diphosphate | cytosol | 6.2.1.3 | ECP03052938_RS11965 | -
3-hydroxyacyl-CoA dehydrogenase (acetoacetyl-CoA) | Acetoacetyl-CoA + H+ + NADH <=> (S)-3-hydroxybutanoyl-CoA(4-) + NAD+ | cytosol | 1.1.1.35 | unknown gene and (ECP03052938_RS22990 or ECP03052938_RS14920) | -
3-hydroxyacyl-CoA dehydrogenase (3-oxohexanoyl-CoA) | 3-Oxohexanoyl-CoA + H+ + NADH <=> (S)-3-Hydroxyhexanoyl-CoA + NAD+ | cytosol | 1.1.1.35 | (ECP03052938_RS22990 or ECP03052938_RS14920) and unknown gene | -
3-hydroxyacyl-CoA dehydrogenase (3-oxooctanoyl-CoA) | 3-Oxooctanoyl-CoA + H+ + NADH <=> (S)-3-Hydroxyoctanoyl-CoA + NAD+ | cytosol | 1.1.1.35 | unknown gene and (ECP03052938_RS22990 or ECP03052938_RS14920) | -
3-hydroxyacyl-CoA dehydratase (3-hydroxyoctanoyl-CoA) | (S)-3-Hydroxyoctanoyl-CoA <=> H2O + trans-Oct-2-enoyl-CoA | cytosol | 4.2.1.17 | ECP03052938_RS22990 or ECP03052938_RS14920 | -
3-hydroxyacyl-CoA dehydrogenase (3-oxodecanoyl-CoA) | 3-Oxodecanoyl-CoA + H+ + NADH <=> (S)-3-Hydroxydecanoyl-CoA + NAD+ | cytosol | 1.1.1.35 | unknown gene and (ECP03052938_RS22990 or ECP03052938_RS14920) | -
3-hydroxyacyl-CoA dehydratase (3-hydroxydecanoyl-CoA) | (S)-3-Hydroxydecanoyl-CoA <=> trans-Dec-2-enoyl-CoA + H2O | cytosol | 4.2.1.17 | ECP03052938_RS14920 or ECP03052938_RS22990 | -
3-hydroxyacyl-CoA dehydrogenase (3-oxododecanoyl-CoA) | 3-Oxododecanoyl-CoA + H+ + NADH <=> (S)-3-Hydroxydodecanoyl-CoA + NAD+ | cytosol | 1.1.1.35 | (ECP03052938_RS14920 or ECP03052938_RS22990) and unknown gene | -
3-hydroxyacyl-CoA dehydratase (3-hydroxydodecanoyl-CoA) | (S)-3-Hydroxydodecanoyl-CoA <=> trans-Dodec-2-enoyl-CoA + H2O | cytosol | 4.2.1.17 | ECP03052938_RS14920 or ECP03052938_RS22990 | -
3-hydroxyacyl-CoA dehydrogenase (3-oxotetradecanoyl-CoA) | 3-Oxotetradecanoyl-CoA + H+ + NADH <=> (S)-3-Hydroxytetradecanoyl-CoA + NAD+ | cytosol | 1.1.1.35 | (ECP03052938_RS22990 or ECP03052938_RS14920) and unknown gene | -
3-hydroxyacyl-CoA dehydratase (3-hydroxytetradecanoyl-CoA) | (S)-3-Hydroxytetradecanoyl-CoA <=> H2O + trans-Tetradec-2-enoyl-CoA | cytosol | 4.2.1.17 | ECP03052938_RS22990 or ECP03052938_RS14920 | -
3-hydroxyacyl-CoA dehydrogenase (3-oxohexadecanoyl-CoA) | 3-oxopalmitoyl-CoA(4-) + H+ + NADH <=> (S)-3-Hydroxyhexadecanoyl-CoA + NAD+ | cytosol | 1.1.1.35 | unknown gene and (ECP03052938_RS14920 or ECP03052938_RS22990) | -
3-hydroxyacyl-CoA dehydratase (3-hydroxyhexadecanoyl-CoA) | (S)-3-Hydroxyhexadecanoyl-CoA <=> H2O + trans-Hexadec-2-enoyl-CoA | cytosol | 4.2.1.17 | ECP03052938_RS22990 or ECP03052938_RS14920 | -
3-hydroxyadipyl-CoA dehydrogenase (NADH) | (3S)-3-Hydroxyadipyl-CoA + NAD+ => H+ + NADH + 3-Oxoadipyl-CoA | cytosol | 1.1.1.35 | (ECP03052938_RS14920 or ECP03052938_RS22990) and unknown gene | -
beta-ketoacyl-ACP synthase | Acetyl-ACP + H+ + Malonyl-[acyl-carrier protein] => acyl carrier protein + Acetoacetyl-ACP + CO2 | cytosol | 2.3.1.41 | (ECP03052938_RS07840 and ECP03052938_RS07860) or ECP03052938_RS14835 | -
3-oxoacyl-[acyl-carrier-protein] reductase (n-C4:0) | Acetoacetyl-ACP + H+ + NADPH <=> (3R)-3-Hydroxyacyl-[acyl-carrier protein] + NADP+ | cytosol | 1.1.1.100 | ECP03052938_RS24970 or ECP03052938_RS07850 | -
3-hydroxyacyl-[acyl-carrier-protein] dehydratase (n-C4:0) | (3R)-3-Hydroxyacyl-[acyl-carrier protein] => But-2-enoyl-[acyl-carrier protein] + H2O | cytosol | 4.2.1.59 | - | -
enoyl-[acyl-carrier-protein] reductase (NADH) (n-C4:0) | But-2-enoyl-[acyl-carrier protein] + H+ + NADH => Butyryl-ACP (n-C4:0ACP) + NAD+ | cytosol | 1.3.1.9 | ECP03052938_RS09145 | -
3-oxoacyl-[acyl-carrier-protein] synthase (n-C6:0) | Butyryl-ACP (n-C4:0ACP) + H+ + Malonyl-[acyl-carrier protein] => 3-Oxohexanoyl-[acyl-carrier protein] + acyl carrier protein + CO2 | cytosol | 2.3.1.41 | (ECP03052938_RS07860 and ECP03052938_RS07840) or ECP03052938_RS14835 | -
3-oxoacyl-[acyl-carrier-protein] reductase (n-C6:0) | 3-Oxohexanoyl-[acyl-carrier protein] + H+ + NADPH <=> (R)-3-Hydroxyhexanoyl-[acyl-carrier protein] + NADP+ | cytosol | 1.1.1.100 | ECP03052938_RS07850 or ECP03052938_RS24970 | -
3-hydroxyacyl-[acyl-carrier-protein] dehydratase (n-C6:0) | (R)-3-Hydroxyhexanoyl-[acyl-carrier protein] => H2O + trans-Hex-2-enoyl-[acyl-carrier protein] | cytosol | 4.2.1.59 | - | -
enoyl-[acyl-carrier-protein] reductase (NADH) (n-C6:0) | H+ + NADH + trans-Hex-2-enoyl-[acyl-carrier protein] => Hexanoyl-ACP (n-C6:0ACP) + NAD+ | cytosol | 1.3.1.9 | ECP03052938_RS09145 | -
3-oxoacyl-[acyl-carrier-protein] synthase (n-C8:0) | H+ + Hexanoyl-ACP (n-C6:0ACP) + Malonyl-[acyl-carrier protein] => 3-Oxooctanoyl-[acyl-carrier protein] + acyl carrier protein + CO2 | cytosol | 2.3.1.41 | (ECP03052938_RS07840 and ECP03052938_RS07860) or ECP03052938_RS14835 | -
3-oxoacyl-[acyl-carrier-protein] reductase (n-C8:0) | 3-Oxooctanoyl-[acyl-carrier protein] + H+ + NADPH <=> (R)-3-Hydroxyoctanoyl-[acyl-carrier protein] + NADP+ | cytosol | 1.1.1.100 | ECP03052938_RS07850 or ECP03052938_RS24970 | -
3-hydroxyacyl-[acyl-carrier-protein] dehydratase (n-C8:0) | (R)-3-Hydroxyoctanoyl-[acyl-carrier protein] => H2O + trans-Oct-2-enoyl-[acyl-carrier protein] | cytosol | 4.2.1.59 | - | -
enoyl-[acyl-carrier-protein] reductase (NADH) (n-C8:0) | H+ + NADH + trans-Oct-2-enoyl-[acyl-carrier protein] => NAD+ + Octanoyl-ACP (n-C8:0ACP) | cytosol | 1.3.1.9 | ECP03052938_RS09145 | -
3-oxoacyl-[acyl-carrier-protein] synthase (n-C10:0) | H+ + Malonyl-[acyl-carrier protein] + Octanoyl-ACP (n-C8:0ACP) => 3-Oxodecanoyl-[acyl-carrier protein] + acyl carrier protein + CO2 | cytosol | 2.3.1.41 | (ECP03052938_RS07860 and ECP03052938_RS07840) or ECP03052938_RS14835 | -
3-oxoacyl-[acyl-carrier-protein] reductase (n-C10:0) | 3-Oxodecanoyl-[acyl-carrier protein] + H+ + NADPH <=> (R)-3-Hydroxydecanoyl-[acyl-carrier protein] + NADP+ | cytosol | 1.1.1.100 | ECP03052938_RS24970 or ECP03052938_RS07850 | -
3-hydroxyacyl-[acyl-carrier-protein] dehydratase (n-C10:0) | (R)-3-Hydroxydecanoyl-[acyl-carrier protein] => H2O + trans-Dec-2-enoyl-[acyl-carrier protein] | cytosol | 4.2.1.59 | - | -
enoyl-[acyl-carrier-protein] reductase (NADH) (n-C10:0) | H+ + NADH + trans-Dec-2-enoyl-[acyl-carrier protein] => Decanoyl-ACP (n-C10:0ACP) + NAD+ | cytosol | 1.3.1.9 | ECP03052938_RS09145 | -
3-oxoacyl-[acyl-carrier-protein] synthase (n-C12:0) | Decanoyl-ACP (n-C10:0ACP) + H+ + Malonyl-[acyl-carrier protein] => 3-Oxododecanoyl-[acyl-carrier protein] + acyl carrier protein + CO2 | cytosol | 2.3.1.41 | (ECP03052938_RS07840 and ECP03052938_RS07860) or ECP03052938_RS14835 | -
3-oxoacyl-[acyl-carrier-protein] reductase (n-C12:0) | 3-Oxododecanoyl-[acyl-carrier protein] + H+ + NADPH <=> (R)-3-Hydroxydodecanoyl-[acyl-carrier protein] + NADP+ | cytosol | 1.1.1.100 | ECP03052938_RS07850 or ECP03052938_RS24970 | -
3-hydroxyacyl-[acyl-carrier-protein] dehydratase (n-C12:0) | (R)-3-Hydroxydodecanoyl-[acyl-carrier protein] => H2O + trans-Dodec-2-enoyl-[acyl-carrier protein] | cytosol | 4.2.1.59 | - | -
enoyl-[acyl-carrier-protein] reductase (NADH) (n-C12:0) | H+ + NADH + trans-Dodec-2-enoyl-[acyl-carrier protein] => Dodecanoyl-ACP (n-C12:0ACP) + NAD+ | cytosol | 1.3.1.9 | ECP03052938_RS09145 | -
3-oxoacyl-[acyl-carrier-protein] synthase (n-C14:0) | Dodecanoyl-ACP (n-C12:0ACP) + H+ + Malonyl-[acyl-carrier protein] => 3-Oxotetradecanoyl-[acyl-carrier protein] + acyl carrier protein + CO2 | cytosol | 2.3.1.41 | (ECP03052938_RS07860 and ECP03052938_RS07840) or ECP03052938_RS14835 | -
3-oxoacyl-[acyl-carrier-protein] reductase (n-C14:0) | 3-Oxotetradecanoyl-[acyl-carrier protein] + H+ + NADPH <=> (R)-3-Hydroxytetradecanoyl-[acyl-carrier protein] + NADP+ | cytosol | 1.1.1.100 | ECP03052938_RS24970 or ECP03052938_RS07850 | -
3-hydroxyacyl-[acyl-carrier-protein] dehydratase (n-C14:0) | (R)-3-Hydroxytetradecanoyl-[acyl-carrier protein] => H2O + trans-Tetradec-2-enoyl-[acyl-carrier protein] | cytosol | 4.2.1.59 | - | -
enoyl-[acyl-carrier-protein] reductase (NADH) (n-C14:0) | H+ + NADH + trans-Tetradec-2-enoyl-[acyl-carrier protein] => Myristoyl-ACP (n-C14:0ACP) + NAD+ | cytosol | 1.3.1.9 | ECP03052938_RS09145 | -
3-oxoacyl-[acyl-carrier-protein] synthase (n-C16:0) | H+ + Malonyl-[acyl-carrier protein] + Myristoyl-ACP (n-C14:0ACP) => 3-Oxohexadecanoyl-[acyl-carrier protein] + acyl carrier protein + CO2 | cytosol | 2.3.1.41 | (ECP03052938_RS07860 and ECP03052938_RS07840) or ECP03052938_RS14835 | -
3-oxoacyl-[acyl-carrier-protein] reductase (n-C16:0) | 3-Oxohexadecanoyl-[acyl-carrier protein] + H+ + NADPH <=> R-3-hydroxypalmitoyl-[acyl-carrier protein] + NADP+ | cytosol | 1.1.1.100 | ECP03052938_RS07850 or ECP03052938_RS24970 | -
3-hydroxyacyl-[acyl-carrier-protein] dehydratase (n-C16:0) | R-3-hydroxypalmitoyl-[acyl-carrier protein] => H2O + trans-Hexadec-2-enoyl-[acyl-carrier protein] | cytosol | 4.2.1.59 | - | -
enoyl-[acyl-carrier-protein] reductase (NADH) (n-C16:0) | H+ + NADH + trans-Hexadec-2-enoyl-[acyl-carrier protein] => NAD+ + Palmitoyl-ACP (n-C16:0ACP) | cytosol | 1.3.1.9 | ECP03052938_RS09145 | -
3-oxoacyl-[acyl-carrier-protein] synthase (n-C18:0) | H+ + Malonyl-[acyl-carrier protein] + Palmitoyl-ACP (n-C16:0ACP) => 3-Oxooctadecanoyl-[acyl-carrier protein] + acyl carrier protein + CO2 | cytosol | 2.3.1.41 | ECP03052938_RS07840 and ECP03052938_RS07860 | -
3-oxoacyl-[acyl-carrier-protein] reductase (n-C18:0) | 3-Oxooctadecanoyl-[acyl-carrier protein] + H+ + NADPH <=> (R)-3-Hydroxyoctadecanoyl-[acyl-carrier protein] + NADP+ | cytosol | 1.1.1.100 | ECP03052938_RS24970 or ECP03052938_RS07850 | -
3-hydroxyacyl-[acyl-carrier-protein] dehydratase (n-C18:0) | (R)-3-Hydroxyoctadecanoyl-[acyl-carrier protein] => H2O + trans-octadec-2-enoyl-[acyl-carrier protein] | cytosol | 4.2.1.59 | - | -
enoyl-[acyl-carrier-protein] reductase (NADH) (n-C18:0) | H+ + NADH + trans-octadec-2-enoyl-[acyl-carrier protein] => NAD+ + Octadecanoyl-ACP (n-C18:0ACP) | cytosol | 1.3.1.9 | ECP03052938_RS09145 | -